160490.10 (emmamglass/PATHGENN): Phenylalanine metabolism
Organism: Streptococcus pyogenes M1 GAS
10 reactions and 12 genes.
The model file names no subsystems; reactions are grouped by the subsystem or pathway that their identifiers have in BiGG, VMH, KEGG or MetaCyc, so a group may be only a fragment of its pathway.
Identifiers like bsto:C0V70_03435 are KEGG genes, often of other species, which seem to stand in for this genome's matching genes.

1. Caffeoyl-CoA O-methyltransferase (rxn33688_c), EC 2.1.1.104
   Caffeoyl-CoA + S-Adenosyl-L-methionine <-> Feruloyl-CoA + S-Adenosyl-homocysteine + H+  (cytosol)
   Genes: bsto:C0V70_03435

2. Phenylalanine Transaminase (rxn38254_c), EC 2.6.1.1, 2.6.1.5, 2.6.1.57
   Phenylpyruvate + L-Glutamate <-> L-Phenylalanine + 2-Oxoglutarate  (cytosol)
   Genes: mdv:C5Q96_00430

3. 2-phenylacetamide amidohydrolase (rxn32389_c), EC 3.5.1.4
   2-Phenylacetamide + H2O + H+ <-> NH3 + PACT  (cytosol)
   Genes: spy:SPy_0902 or vei:Veis_0353 or lagg:B0E33_10030

4. Phenylacetate-Coa Ligase (rxn30045_c), EC 6.2.1.30
   PACT + ATP + CoA -> Phenylacetyl-CoA + PPi + AMP + 2 H+  (cytosol)
   Genes: dalk:DSCA_28400 or dwd:DSCW_47150 or dba:Dbac_1405

5. R09840 (rxn16681_c), EC 3.1.2.-
   H2O + Phenylacetyl-CoA -> 2-phenylacetate + CoA + H+  (cytosol)
   Genes: aarg:Aargi30884_27200

6. 3-phenylpropanoate,NADH:oxygen oxidoreductase (2,3-hydroxylating) (rxn04597_c), EC 1.14.12.19
   Phenylpropanoate + NADH + O2 + H+ -> cis-3-(3-carboxyethyl)-3,5-cyclohexadiene-1,2-diol + NAD  (cytosol)
   Genes: ffa:FFWV33_14990

7. Acetaldehyde Dehydrogenase (Acetylating) (rxn32711_c), EC 1.2.1.10
   NAD + CoA + Acetaldehyde <-> NADH + Acetyl-CoA + H+  (cytosol)
   Genes: spz:M5005_Spy0039

8. 2,3-Dehydroadipyl-Coa Hydratase (rxn37816_c), EC 4.2.1.17
   (3S)-3-Hydroxyadipyl-CoA <-> 5-Carboxy-2-pentenoyl-CoA + H2O  (cytosol)
   Genes: dex:HWD60_13890

9. rxn01039 (rxn01039_c)
   NADH + Acetate + 2 H+ + Benzoate <-> 2 H2O + NAD + (E)-Cinnamate  (cytosol)

10. trans-Cinnamate,NADH:oxygen oxidoreductase (2,3-hydroxylating) (rxn04598_c), EC 1.14.12.19
   (E)-Cinnamate + NADH + O2 + H+ -> cis-3-(3-Carboxyethenyl)-3,5-cyclohexadiene-1,2-diol + NAD  (cytosol)
   Genes: ffa:FFWV33_14990